Organism: Escherichia coli O127:H6 str. E2348/69
Category: Metabolite Pathway / Metabolic
Propagated by homology from SMP0000905

Description
The synthesis of amino sugars and nucleotide sugars starts with the phosphorylation of N-Acetylmuramic acid (MurNac) through its transport from the periplasmic space to the cytoplasm. Once in the cytoplasm, MurNac and water undergo a reversible reaction through a N-acetylmuramic acid 6-phosphate etherase, producing a D-lactic acid and N-Acetyl-D-Glucosamine 6-phosphate. This latter compound can also be introduced into the cytoplasm through a phosphorylating PTS permase in the inner membrane that allows for the transport of N-Acetyl-D-glucosamine from the periplasmic space. N-Acetyl-D-Glucosamine 6-phosphate can also be obtained from chitin dependent reactions. Chitin is hydrated through a bifunctional chitinase to produce chitobiose. This in turn gets hydrated by a beta-hexosaminidase to produce N-acetyl-D-glucosamine. The latter undergoes an atp dependent phosphorylation leading to the production of N-Acetyl-D-Glucosamine 6-phosphate. N-Acetyl-D-Glucosamine 6-phosphate is then be deacetylated in order to produce Glucosamine 6-phosphate through a N-acetylglucosamine-6-phosphate deacetylase. This compound can either be isomerized or deaminated into Beta-D-fructofuranose 6-phosphate through a glucosamine-fructose-6-phosphate aminotransferase and a glucosamine-6-phosphate deaminase respectively. Glucosamine 6-phosphate undergoes a reversible reaction to glucosamine 1 phosphate through a phosphoglucosamine mutase. This compound is then acetylated through a bifunctional protein glmU to produce a N-Acetyl glucosamine 1-phosphate. N-Acetyl glucosamine 1-phosphate enters the nucleotide sugar synthesis by reacting with UTP and hydrogen ion through a bifunctional protein glmU releasing pyrophosphate and a Uridine diphosphate-N-acetylglucosamine.This compound can either be isomerized into a UDP-N-acetyl-D-mannosamine or undergo a reaction with phosphoenolpyruvic acid through UDP-N-acetylglucosamine 1-carboxyvinyltransferase releasing a phosphate and a UDP-N-Acetyl-alpha-D-glucosamine-enolpyruvate. UDP-N-acetyl-D-mannosamine undergoes a NAD dependent dehydrogenation through a UDP-N-acetyl-D-mannosamine dehydrogenase, releasing NADH, a hydrogen ion and a UDP-N-Acetyl-alpha-D-mannosaminuronate, This compound is then used in the production of enterobacterial common antigens. UDP-N-Acetyl-alpha-D-glucosamine-enolpyruvate is reduced through a NADPH dependent UDP-N-acetylenolpyruvoylglucosamine reductase, releasing a NADP and a UDP-N-acetyl-alpha-D-muramate. The latter is also involved in the D-glutamine and D-glutamate metabolism.

References
PMID 6395859, PMID 18334534, PMID 7686882, PMID 8244950, PMID 9278503, PMID 16738553, PMID 8407787, PMID 8083170, PMID 2457575, PMID 2411636, PMID 2960675, PMID 8764513

Pathway: Amino Sugar and Nucleotide Sugar Metabolism I (SMP0426822)